One subsystem of Path2Models BMID000000140775, a genome-scale metabolic model of Clostridium difficile (strain CD196): 1 reaction and 1 gene.
The model assigns no subsystems; reactions are grouped by the KEGG pathway of their KEGG reaction, so a group may be only a fragment of its pathway. Arrows are two-way because the pipeline did not curate directions.

reaction | equation | compartment | EC | gene rule | PMID
Aldehyde:NAD+ oxidoreductase | H2O + perillyl aldehyde + NAD(+) <-> 2 H(+) + NADH(2-) + perillate | intracellular | 1.2.1.3 | CD196_2070 | -

Subsystem: Limonene and pinene degradation